One subsystem of Automatically generated from KEGG database (eljungqvist/eciGEL), a genome-scale metabolic model of an organism or community that the file does not name: 5 reactions and 4 genes.

reaction | equation | compartment | EC | gene rule | PMID
3-(indol-3-yl)pyruvate carboxy-lyase [(2-indol-3-yl)acetaldehyde-forming] | H+ + Indolepyruvate <-> CO2 + Indole-3-acetaldehyde | cytosol | 4.1.1.43, 4.1.1.74 | IB49_12360 | -
Indole-3-acetaldehyde:NAD+ oxidoreductase | H2O + NAD+ + Indole-3-acetaldehyde -> NADH + 2 H+ + Indole-3-acetate | cytosol | 1.2.1.3 | IB49_05715 | -
Indole-3-acetamide amidohydrolase | H2O + (Indol-3-yl)acetamide -> Ammonia + H+ + Indole-3-acetate | cytosol | 3.5.1.4, 3.5.1.- | IB49_11830 or IB49_03125 | -
2-Aminomuconate semialdehyde:NAD+ 6-oxidoreductase | H2O + NAD+ + 2-Aminomuconate semialdehyde -> NADH + H+ + 2-Aminomuconate | cytosol | 1.2.1.32 | IB49_05715 | -
5-Hydroxyindoleacetaldehyde:NAD+ oxidoreductase | H2O + NAD+ + 5-Hydroxyindoleacetaldehyde -> NADH + 2 H+ + 5-Hydroxyindoleacetate | cytosol | 1.2.1.3 | IB49_05715 | -

Subsystem: Tryptophan metabolism